Sulfur metabolism in an organism or community that the file does not name
Subsystem of bin29.mdl (vicru93/Community-scale-metabolic-modelling-in-AD), a genome-scale metabolic model of an organism or community that the file does not name. It holds 3 reactions and 6 genes.
The model file names no subsystems; reactions are grouped by the subsystem or pathway that their identifiers have in BiGG, VMH, KEGG or MetaCyc, so a group may be only a fragment of its pathway.

- APS + FADH2 → FAD + AMP + 2 H+ + Sulfite in the cytosol. AMP,sulfite:acceptor oxidoreductase (adenosine-5'-phosphosulfate-forming) (EC 1.8.99.2), encoded by bin29_SPAdes_re-assembly_contigs.fa_assembly.RAST.CDS.1486_mRNA and bin29_SPAdes_re-assembly_contigs.fa_assembly.RAST.CDS.1486.
- HCN + H2S2O3 ⇌ H+ + Sulfite + Thiocyanate in the cytosol. thiosulfate:cyanide sulfurtranserase (EC 2.8.1.1), encoded by bin29_SPAdes_re-assembly_contigs.fa_assembly.RAST.CDS.1000 and bin29_SPAdes_re-assembly_contigs.fa_assembly.RAST.CDS.1000_mRNA.
- 6 H+ + Sulfite + 6 Reducedferredoxin → 3 H2O + H2S + 6 Oxidizedferredoxin in the cytosol. Hydrogen-sulfide:ferredoxin oxidoreductase (EC 1.8.7.1), encoded by bin29_SPAdes_re-assembly_contigs.fa_assembly.RAST.CDS.1488_mRNA and bin29_SPAdes_re-assembly_contigs.fa_assembly.RAST.CDS.1488.

Genes: bin29_SPAdes_re-assembly_contigs.fa_assembly.RAST.CDS.1486_mRNA, bin29_SPAdes_re-assembly_contigs.fa_assembly.RAST.CDS.1486, bin29_SPAdes_re-assembly_contigs.fa_assembly.RAST.CDS.1000, bin29_SPAdes_re-assembly_contigs.fa_assembly.RAST.CDS.1000_mRNA, bin29_SPAdes_re-assembly_contigs.fa_assembly.RAST.CDS.1488_mRNA, bin29_SPAdes_re-assembly_contigs.fa_assembly.RAST.CDS.1488